Cardiolipin Biosynthesis CL(i-12:0/15:0/i-15:0/i-15:0) (SMP0232516)

Organism: Homo sapiens
Category: Metabolite Pathway / Metabolic

Description
Cardiolipin (CL) is an important component of the inner mitochondrial membrane where it constitutes about 20% of the total lipid composition. It is essential for the optimal function of numerous enzymes that are involved in mitochondrial energy metabolism (Wikipedia). Cardiolipin biosynthesis occurs mainly in the mitochondria, but there also exists an alternative synthesis route for CDP-diacylglycerol that takes place in the endoplasmic reticulum. This second route may supplement this pathway. All membrane-localized enzymes are coloured dark green in the image. First, dihydroxyacetone phosphate (or glycerone phosphate) from glycolysis is used by the cytosolic enzyme glycerol-3-phosphate dehydrogenase [NAD(+)] to synthesize sn-glycerol 3-phosphate. Second, the mitochondrial outer membrane enzyme glycerol-3-phosphate acyltransferase esterifies an acyl-group to the sn-1 position of sn-glycerol 3-phosphate to form 1-acyl-sn-glycerol 3-phosphate (lysophosphatidic acid or LPA). Third, the enzyme 1-acyl-sn-glycerol-3-phosphate acyltransferase converts LPA into phosphatidic acid (PA or 1,2-diacyl-sn-glycerol 3-phosphate) by esterifying an acyl-group to the sn-2 position of the glycerol backbone. PA is then transferred to the inner mitochondrial membrane to continue cardiolipin synthesis. Fourth, magnesium-dependent phosphatidate cytidylyltransferase catalyzes the conversion of PA into CDP-diacylglycerol. Fifth, CDP-diacylglycerol--glycerol-3-phosphate 3-phosphatidyltransferase synthesizes phosphatidylglycerophosphate (PGP). Sixth, phosphatidylglycerophosphatase and protein-tyrosine phosphatase dephosphorylates PGP to form phosphatidylglycerol (PG). Last, cardiolipin synthase catalyzes the synthesis of cardiolipin by transferring a phosphatidyl group from a second CDP-diacylglycerol to PG. It requires a divalent metal cation cofactor.

Reactions among these elements
1. Dihydroxyacetone phosphate + NADH => Glycerol 3-phosphate + NAD; catalysed by Glycerol-3-phosphate dehydrogenase [NAD(+)], cytoplasmic (GPD1)
2. Isododecanoyl-CoA + Glycerol 3-phosphate => Coenzyme A + LysoPA(i-12:0/0:0); catalysed by Glycerol-3-phosphate acyltransferase (GPAM)

Proteins
Glycerol-3-phosphate dehydrogenase [NAD(+)], cytoplasmic (GPD1, P21695); 1-Acyl-sn-glycerol-3-phosphate acyltransferase epsilon (AGPAT5, Q9NUQ2); Phosphatidate cytidylyltransferase 2 (CDS2, O95674); CDP-diacylglycerol--glycerol-3-phosphate 3-phosphatidyltransferase, mitochondrial (PGS1, Q32NB8); Phosphatidylglycerophosphatase and protein-tyrosine phosphatase 1 (PTPMT1, Q8WUK0); Cardiolipin synthase (CRLS1, Q9UJA2); Glycerol-3-phosphate acyltransferase

Genes in the diagram
GPAM

Metabolites
CDP-DG(i-15:0/i-15:0); Coenzyme A; Cytidine monophosphate; Cytidine triphosphate; Dihydroxyacetone phosphate; Glycerol 3-phosphate; Hydrogen Ion; Isododecanoyl-CoA; LysoPA(i-12:0/0:0); NAD; NADH; Pentadecanoyl-CoA; PG(16:0/16:0); Phosphate; Pyrophosphate; Water

References
PMID 16678169, PMID 21173190, PMID 22409430, PMID 16460752, PMID 24549054, PMID 7772607, PMID 14702039, PMID 17974005